One subsystem of 1357 (emmaatlls/git_repository_emma), a genome-scale metabolic model of an organism or community that the file does not name: 4 reactions and 3 genes.
The model file names no subsystems; reactions are grouped by the subsystem or pathway that their identifiers have in BiGG, VMH, KEGG or MetaCyc, so a group may be only a fragment of its pathway.

1. 3 hydroxyisobutyrate dehydrogenase
   3-Hydroxy-2-methylpropanoate + NAD+ → 2-Methyl-3-oxopropanoate + H+ + NADH  (cytosol)
   Genes: DGOLGJ_00274

2. Histidinol phosphate transaminase, EC 2.6.1.9
   L-Glutamate + 3-(Imidazol-4-yl)-2-oxopropyl phosphate ⇌ 2-Oxoglutarate + L-Histidinol phosphate  (cytosol)
   Genes: DGOLGJ_00146

3. Ornithine transacetylase, EC 2.3.1.35
   N2-Acetyl-L-ornithine + L-Glutamate ⇌ N-Acetyl-L-glutamate + L Ornithine  (cytosol)

4. Tryptophanase  L cysteine, EC 4.4.1.1, 4.4.1.28, 4.4.1.8
   L-Cysteine + H2O → Hydrogen sulfide + Ammonium + Pyruvate  (cytosol)
   Genes: DGOLGJ_03302

Subsystem: Amino acids and related molecules